Cardiolipin Biosynthesis CL(a-13:0/a-17:0/i-16:0/18:2(9Z,11Z))[rac] (SMP0546135)

Organism: Bos taurus
Category: Metabolite Pathway / Metabolic
Propagated by homology from SMP0366366

Description
Cardiolipin (CL) is an important component of the inner mitochondrial membrane where it constitutes about 20% of the total lipid composition. It is essential for the optimal function of numerous enzymes that are involved in mitochondrial energy metabolism (Wikipedia). Cardiolipin biosynthesis occurs mainly in the mitochondria, but there also exists an alternative synthesis route for CDP-diacylglycerol that takes place in the endoplasmic reticulum. This second route may supplement this pathway. All membrane-localized enzymes are coloured dark green in the image. First, dihydroxyacetone phosphate (or glycerone phosphate) from glycolysis is used by the cytosolic enzyme glycerol-3-phosphate dehydrogenase [NAD(+)] to synthesize sn-glycerol 3-phosphate. Second, the mitochondrial outer membrane enzyme glycerol-3-phosphate acyltransferase esterifies an acyl-group to the sn-1 position of sn-glycerol 3-phosphate to form 1-acyl-sn-glycerol 3-phosphate (lysophosphatidic acid or LPA). Third, the enzyme 1-acyl-sn-glycerol-3-phosphate acyltransferase converts LPA into phosphatidic acid (PA or 1,2-diacyl-sn-glycerol 3-phosphate) by esterifying an acyl-group to the sn-2 position of the glycerol backbone. PA is then transferred to the inner mitochondrial membrane to continue cardiolipin synthesis. Fourth, magnesium-dependent phosphatidate cytidylyltransferase catalyzes the conversion of PA into CDP-diacylglycerol. Fifth, CDP-diacylglycerol--glycerol-3-phosphate 3-phosphatidyltransferase synthesizes phosphatidylglycerophosphate (PGP). Sixth, phosphatidylglycerophosphatase and protein-tyrosine phosphatase dephosphorylates PGP to form phosphatidylglycerol (PG). Last, cardiolipin synthase catalyzes the synthesis of cardiolipin by transferring a phosphatidyl group from a second CDP-diacylglycerol to PG. It requires a divalent metal cation cofactor.

Reactions among these elements
1. Dihydroxyacetone phosphate + NADH => Glycerol 3-phosphate + NAD; catalysed by Glycerol-3-phosphate dehydrogenase [NAD(+)], cytoplasmic (GPD1)
2. Anteisotridecanoyl-CoA + Glycerol 3-phosphate => Coenzyme A + LysoPA(a-13:0/0:0); catalysed by Glycerol-3-phosphate acyltransferase
3. LysoPA(a-13:0/0:0) + Anteisoheptadecanoyl-CoA => PA(a-13:0/a-17:0) + Coenzyme A; catalysed by 1-Acyl-sn-glycerol-3-phosphate acyltransferase epsilon
4. Cytidine triphosphate + PA(a-13:0/a-17:0) => Pyrophosphate + CDP-DG(a-13:0/a-17:0); catalysed by Phosphatidate cytidylyltransferase 2
5. CDP-DG(a-13:0/a-17:0) + Glycerol 3-phosphate => PGP(a-13:0/a-17:0) + Cytidine monophosphate; catalysed by CDP-diacylglycerol--glycerol-3-phosphate 3-phosphatidyltransferase, mitochondrial

Proteins
Glycerol-3-phosphate dehydrogenase [NAD(+)], cytoplasmic (GPD1, Q5EA88); Glycerol-3-phosphate dehydrogenase [NAD(+)], cytoplasmic (GPD1, Q2HJE6); Phosphatidate cytidylyltransferase 2 (CDS2, A0JNC1); CDP-diacylglycerol--glycerol-3-phosphate 3-phosphatidyltransferase, mitochondrial (PGS1, Q2KJ28); Glycerol-3-phosphate acyltransferase; 1-Acyl-sn-glycerol-3-phosphate acyltransferase epsilon; Phosphatidylglycerophosphatase and protein-tyrosine phosphatase 1; Cardiolipin synthase

Genes in the diagram
GPAM, AGPAT4, PTPMT1, CRLS1

Metabolites
Anteisoheptadecanoyl-CoA; Anteisotridecanoyl-CoA; CDP-DG(a-13:0/a-17:0); CDP-DG(i-16:0/18:2(9Z,11Z)); Coenzyme A; Cytidine monophosphate; Cytidine triphosphate; Dihydroxyacetone phosphate; Glycerol 3-phosphate; Hydrogen Ion; LysoPA(a-13:0/0:0); NAD; NADH; PA(a-13:0/a-17:0); PG(16:0/16:0); PGP(a-13:0/a-17:0); Phosphate; Pyrophosphate; Water

References
PMID 16305752, PMID 16276094, PMID 19393038